One subsystem of The Consensus Genome-Scale Metabolic Model of Yeast (rpazuki/Organisms-Of-Interest), a genome-scale metabolic model of an organism or community that the file does not name: 23 reactions and 22 genes.

1. 5'-nucleotidase (CMP), EC 3.1.3.-
   CMP + H2O => cytidine + phosphate  (cytoplasm)
   Genes: Fusarium_graminearum@Seq_10688 or YGL224C [Fusarium_graminearum@Seq_10966] or Fusarium_graminearum@Seq_4952 or Fusarium_graminearum@Seq_6878
   Evidence: PMID 11934891, 23670538

2. 5'-nucleotidase (IMP), EC 3.1.3.99
   H2O + IMP => inosine + phosphate  (cytoplasm)
   Genes: YOR155C [Fusarium_graminearum@Seq_3375]
   Evidence: PMID 12735798

3. 5'-nucleotidase (UMP), EC 3.1.3.-
   H2O + UMP => phosphate + uridine  (cytoplasm)
   Genes: Fusarium_graminearum@Seq_10688 or YGL224C [Fusarium_graminearum@Seq_10966] or Fusarium_graminearum@Seq_4952 or Fusarium_graminearum@Seq_6878
   Evidence: PMID 11934891, 23670538

4. uridine hydrolase, EC 3.2.2.3
   H2O + uridine => D-ribose + uracil  (cytoplasm)
   Genes: YDR400W [Fusarium_graminearum@Seq_3317]
   Evidence: PMID 23670538

5. NAD diphosphatase, EC 3.6.1.22
   H2O + NAD => AMP + 2 H+ + NMN  (peroxisome)
   Genes: YGL067W [Fusarium_graminearum@Seq_5932]

6. NAD kinase, EC 2.7.1.23, 2.7.1.86
   ATP + NAD => ADP + H+ + NADP(+)  (cytoplasm)
   Genes: YJR049C [Fusarium_graminearum@Seq_5196] or YJR049C [Fusarium_graminearum@Seq_7859]
   Evidence: PMID 15978040

7. succinate-semialdehyde dehydrogenase (NADP), EC 1.2.1.16
   H2O + NADP(+) + succinic semialdehyde => 2 H+ + NADPH + succinate  (cytoplasm)
   Genes: YBR006W [Fusarium_graminearum@Seq_11958] or YBR006W [Fusarium_graminearum@Seq_12797] or YBR006W [Fusarium_graminearum@Seq_6545]
   Evidence: PMID 11031268

8. NAD kinase, EC 2.7.1.23, 2.7.1.86
   ATP + NAD => ADP + H+ + NADP(+)  (mitochondrion)
   Genes: YJR049C [Fusarium_graminearum@Seq_5196] or YJR049C [Fusarium_graminearum@Seq_7859] or YPL188W [Fusarium_graminearum@Seq_9327]
   Evidence: PMID 15978040

9. NAD nucleosidase nuclear, EC 3.5.1.-
   H2O + NAD => ADP-ribose + H+ + nicotinamide  (nucleus)
   Genes: YDL042C [Fusarium_graminearum@Seq_11759] or YDR191W [Fusarium_graminearum@Seq_382] or YOR025W [Fusarium_graminearum@Seq_6679] or YPL015C [Fusarium_graminearum@Seq_10284]
   Evidence: PMID 17482543

10. NAD synthase, EC 6.3.5.1
   ATP + deamido-NAD(+) + H2O + L-glutamine <=> AMP + diphosphate + H+ + L-glutamate + NAD  (nucleus)
   Genes: YHR074W [Fusarium_graminearum@Seq_2723]
   Evidence: PMID 12771147

11. NADH kinase, EC 2.7.1.23, 2.7.1.86
   ATP + NADH => ADP + H+ + NADPH  (cytoplasm)
   Genes: YJR049C [Fusarium_graminearum@Seq_5196] or YJR049C [Fusarium_graminearum@Seq_7859]
   Evidence: PMID 15978040

12. NADH kinase mitochondrial, EC 2.7.1.23, 2.7.1.86
   ATP + NADH => ADP + H+ + NADPH  (mitochondrion)
   Genes: YJR049C [Fusarium_graminearum@Seq_5196] or YJR049C [Fusarium_graminearum@Seq_7859] or YPL188W [Fusarium_graminearum@Seq_9327]
   Evidence: PMID 15978040

13. NAPRtase, EC 6.3.4.21
   H+ + nicotinate + PRPP => diphosphate + nicotinic acid D-ribonucleotide  (mitochondrion)
   Genes: YOR209C [Fusarium_graminearum@Seq_7260]

14. nicotinamide-nucleotide adenylyltransferase, EC 2.7.7.1, 2.7.7.18
   ATP + H+ + NMN => diphosphate + NAD  (nucleus)
   Genes: YLR328W [Fusarium_graminearum@Seq_5497]
   Evidence: PMID 15078171

15. nicotinate-nucleotide diphosphorylase (carboxylating), EC 2.4.2.19
   2 H+ + PRPP + quinolinate => CO2 + diphosphate + nicotinic acid D-ribonucleotide  (cytoplasm)
   Genes: YFR047C [Fusarium_graminearum@Seq_6570]

16. nicotinate-nucleotide adenylyltransferase, EC 2.7.7.1, 2.7.7.18
   ATP + H+ + nicotinic acid D-ribonucleotide => deamido-NAD(+) + diphosphate  (cytoplasm)
   Genes: YLR328W [Fusarium_graminearum@Seq_5497]
   Evidence: PMID 15078171

17. NAD synthase, EC 6.3.5.1
   ATP + deamido-NAD(+) + H2O + L-glutamine => AMP + diphosphate + H+ + L-glutamate + NAD  (cytoplasm)
   Genes: YHR074W [Fusarium_graminearum@Seq_2723]
   Evidence: PMID 12771147

18. nicotinate-nucleotide diphosphorylase (carboxylating), EC 2.4.2.19
   2 H+ + PRPP + quinolinate => CO2 + diphosphate + nicotinic acid D-ribonucleotide  (mitochondrion)
   Genes: YFR047C [Fusarium_graminearum@Seq_6570]

19. purine-nucleoside phosphorylase, EC 2.4.2.1, 2.4.2.28, 3.2.2.3
   nicotinamide ribose + phosphate => alpha-D-ribose 1-phosphate(2-) + H+ + nicotinamide  (cytoplasm)
   Genes: YDR400W [Fusarium_graminearum@Seq_3317] and YLR017W [Fusarium_graminearum@Seq_1035]
   Evidence: PMID 17482543

20. nicotinamidase, EC 3.5.1.19
   H2O + nicotinamide => ammonium + nicotinate  (cytoplasm)
   Genes: YGL037C [Fusarium_graminearum@Seq_5922]

21. NAPRtase, EC 6.3.4.21
   H+ + nicotinate + PRPP => diphosphate + nicotinic acid D-ribonucleotide  (cytoplasm)
   Genes: YOR209C [Fusarium_graminearum@Seq_7260]

22. ribosylnicotinamide kinase, EC 2.7.1.173, 2.7.1.22
   ATP + nicotinamide ribose => ADP + H+ + NMN  (cytoplasm)
   Genes: YNL129W [Fusarium_graminearum@Seq_1538]
   Evidence: PMID 15137942

23. nicotinamide-nucleotide adenylyltransferase, EC 2.7.7.1, 2.7.7.18
   ATP + H+ + NMN => diphosphate + NAD  (cytoplasm)
   Genes: YCL047C [Fusarium_graminearum@Seq_6259] or YLR328W [Fusarium_graminearum@Seq_5497]
   Evidence: PMID 15078171

Genes: Fusarium_graminearum@Seq_10688, YGL224C, Fusarium_graminearum@Seq_4952, Fusarium_graminearum@Seq_6878, YOR155C, YGL067W, YJR049C, YPL188W, YDL042C, YDR191W, YOR025W, YPL015C, YHR074W, YOR209C, YGL037C, YCL047C, YLR328W, YFR047C, YDR400W, YLR017W, YNL129W, YBR006W

Subsystem: Nicotinate and nicotinamide metabolism